Exchange and demand reactions in Hungatella hathewayi DSM 13479
Subsystem of EMBL GEMs Hungatella hathewayi DSM 13479, a genome-scale metabolic model of Hungatella hathewayi DSM 13479. It holds 179 reactions.

Boundary reactions, extracellular space, both ways: D-Glucose; H2O; 2,3-diaminopropionate; 2-Dehydro-D-gluconate; H+; 2 Hydroxymethyl phenol; L-Leucine; L-alanine-D-glutamate-meso-2,6-diaminoheptanedioate; 4-Aminobenzoate; 4-Hydroxybenzoate; L-Alanine; Chloride; L-alanine-D-glutamate-meso-2,6-diaminoheptanedioate-D-alanine; Dextrin; L-Arabinose; L Arabinitol; 4-Aminobutanoate; Acetaldehyde; N-Acetyl-D-glucosamine; Acetate; Choline; Phosphate; Riboflavin; O-Acetyl-L-serine; Ammonium; Adenine; 2-Oxoglutarate; L-Malate; D-Alanyl-D-alanine; L-Cysteine; D-Alanine; L-Glutamine; Glycine; L-Threonine; L-Arginine; Allantoin; Cys-Gly; Maltose; Maltotriose; Starch n=1200 repeat units (300 repeat units amylose, 900 repeat units amylopectin, corresponds to potatoe starch); Amylose (n=300 repeat units, alpha-1,4-glc); N-Acetyl-D-glucosamine(anhydrous)N-Acetylmuramic acid; D Arabinose; Fe3+; Arbutin; L-Lysine; Ornithine; L-Aspartate; Potassium; L-Proline; Cellobiose; Methanol; Alpha Methyl D glucoside; Beta Methylglucoside; Butyrate (n-C4:0); Calcium; 1,5-Diaminopentane; Catechol; Choline sulfate; Citrate; Magnesium; Mn2+; Co2+; Zinc; Succinate; Formate; Oxalate; CO2; Coenzyme A; L-Carnitine; Cytosine; Cu2+; O2; L-Glutamate; 2-Dehydro-3-deoxy-D-gluconate; Dimethyl sulfide; Dimethyl sulfoxide; Deoxyribose; D-Serine; Phosphoethanolamine KDO(2)-lipid (A); Ethanolamine; Ethanol; H2; Fe2+; Folate; D-Fructose; L-Fucose; Fumarate; Sn-Glycero-3-phosphocholine; Sn-Glycero-3-phospho-1-inositol; Glycerophosphoserine; D-Galactose; Beta D-Galactose; L-Galactonate; D-Galactonate; Galactitol; D-Gluconate; D Gluconate; D-Glucuronate; Beta-1,3/1,4-glucan (Barley, n=6, Glc beta1->3,4 Glc); Beta-1,3/1,4-glucan (Barley, n=4, Glc beta1->3,4 Glc); Glycerol 3-phosphate; Glycine betaine; Glycogen (n=1500 repeat units) (glc alpha 1,4/6 glc); Glycerol; Guanine; Hydrogen sulfide; Protoheme; 4-Hydroxyphenylacetate; Hydroquinone; Hypoxanthine; Taurine; L-Isoleucine; Myo-Inositol; Alpha L Arabinan; Lactose; L-Lactate; Laminaribiose; Maltoheptaose; Maltohexaose; Maltotetraose; D-Mannose; Mannotetraose; Two linked disacharide pentapeptide murein units (uncrosslinked, middle of chain); Two disacharide linked murein units, pentapeptide crosslinked tetrapeptide (A2pm->D-ala) (middle of chain); Two disacharide linked murein units, pentapeptide corsslinked tripeptide (A2pm->A2pm) (middle of chain); Three linked disacharide pentapeptide murein units (uncrosslinked, middle of chain); Three disacharide linked murein units (pentapeptide crosslinked tetrapeptide (A2pm->D-ala) tetrapeptide corsslinked tetrapeptide (A2pm->D-ala)) (middle of chain); Two disacharide linked murein units, tetrapeptide corsslinked tetrapeptide (A2pm->D-ala) (middle of chain); Three disacharide linked murein units (tetrapeptide crosslinked tetrapeptide (A2pm->D-ala) & tetrapeptide corsslinked tetrapeptide (A2pm->D-ala)) (middle of chain); Two linked disacharide pentapeptide and tetrapeptide murein units (uncrosslinked, middle of chain); Two linked disacharide tetrapeptide murein units (uncrosslinked, middle of chain); Two linked disacharide tetrapeptide and tripeptide murein units (uncrosslinked, middle of chain); Two linked disacharide pentapeptide and tripeptide murein units (uncrosslinked, middle of chain); Melibiose; L-Methionine; Molybdate; Undecaprenyl-diphospho-N-acetylmuramoyl-(N-acetylglucosamine)-L-ala-D-glu-meso-2,6-diaminopimeloyl-D-ala-D-ala; Undecaprenyl diphosphate; Methanesulfonate; NMN; Nitrite; Nitrate; Undecaprenyl diphosphate galactose-rhamnose-mannose-abequose-acetyl; Phthiocerol dimycocerosate A (Mtb); (R)-Pantothenate; Propionate (n-C3:0); Putrescine; Pullulan (n=1200 repeat units, alpha-1,4 and alph-1,6 bounds); Pyruvate.
Boundary reactions, extracellular space, both ways: Sulfate; Urate; L-Valine; Raffinose; Spermidine; D-Ribose; L-Rhamnose; Salmochelin-S4-Fe-III; Salmochelin-S4; Salicin; D-Sorbitol; Sulfite; Sulfur; Sulfoacetate; Thiamin; Toluene; Trehalose; Thiosulfate; Undecaprenyl phosphate; Uracil; Xanthine; Xylan (4 backbone units, 1 glcur side chain); Xylotriose; D-Xylose; Xylobiose; L-Xylulose.
Boundary reactions, cytosol, leaves the system: 5'-deoxyribose; Molybdate; Siroheme.